One subsystem of Anabaena_sp__90_net_KBase_model (jackmeersman/ComputationalBiologyResearch), a genome-scale metabolic model of Anabaena sp. 90: 8 reactions and 8 genes.
The model file names no subsystems; reactions are grouped by the subsystem or pathway that their identifiers have in BiGG, VMH, KEGG or MetaCyc, so a group may be only a fragment of its pathway.

1. LL-2,6-Diaminoheptanedioate 2-epimerase, EC 5.1.1.7
   LL-2,6-Diaminopimelate ⇌ meso-2,6-Diaminopimelate  (cytosol_0)
   Genes: kb|g.26751.CDS.1624

2. UDP N acetylmuramoyl L alanyl D glutamate L meso 2 6 diaminoheptanedioate gamma ligase ADP forming, EC 6.3.2.13
   ATP + meso-2,6-Diaminopimelate + UDP-N-acetylmuramoyl-L-alanyl-D-glutamate → ADP + Phosphate + H+ + UDP-N-acetylmuramoyl-L-alanyl-D-gamma-glutamyl-meso-2-6-diaminopimelate  (cytosol_0)
   Genes: kb|g.26751.CDS.5226

3. UDP N acetylmuramoyl L alanyl D glutamyl meso 2 6 diaminoheptanedioate D alanyl D alanine ligaseADP forming, EC 6.3.2.10, 6.3.2.15
   ATP + Ala-Ala + UDP-N-acetylmuramoyl-L-alanyl-D-gamma-glutamyl-meso-2-6-diaminopimelate → ADP + Phosphate + H+ + UDP-N-acetylmuramoyl-L-alanyl-D-glutamyl-6-carboxy-L-lysyl-D-alanyl- D-alanine  (cytosol_0)
   Genes: kb|g.26751.CDS.962

4. meso 2 6 diaminoheptanedioate carboxy lyase L lysine forming, EC 4.1.1.20
   H+ + meso-2,6-Diaminopimelate → CO2 + L-Lysine  (cytosol_0)
   Genes: kb|g.26751.CDS.4086 or kb|g.26751.CDS.3553

5. rxn03012, EC 3.5.99.-
   L-2-Amino-6-oxopimelate → H2O + H+ + tetrahydrodipicolinate  (cytosol_0)
   Genes: unknown gene

6. N Succinyl L 2 6 diaminoheptanedioate 2 oxoglutarate amino transferase, EC 2.6.1.17
   2-Oxoglutarate + N-Succinyl-L-2,6-diaminopimelate ⇌ L-Glutamate + N-Succinyl-L-2-amino-6-oxopimelate  (cytosol_0)
   Genes: kb|g.26751.CDS.4385

7. LL-2,6-diaminoheptanedioate:2-oxoglutarate aminotransferase, EC 2.6.1.83
   2-Oxoglutarate + LL-2,6-Diaminopimelate → H2O + L-Glutamate + H+ + tetrahydrodipicolinate  (cytosol_0)
   Genes: kb|g.26751.CDS.1522

8. acetyl CoA 2 oxoglutarate C acetyltransferase thioester hydrolysing carboxymethyl forming, EC 2.3.3.14, 4.1.3.21
   H2O + Acetyl-CoA + 2-Oxoglutarate → CoA + H+ + Homocitrate  (cytosol_0)
   Genes: kb|g.26751.CDS.1384

Subsystem: Lysine biosynthesis